AGORA2 Prevotella oralis HGA0225: Fructose and mannose metabolism
Organism: Prevotella oralis HGA0225
23 reactions and 35 genes.
Reactions are grouped by the subsystem they have in other AGORA2 strains.

1. ATP:erythritol 4-phosphotransferase (ETLPT)
   ATP + Erythritol <-> ADP + D-Erythritol 4-phosphate  (cytoplasm)
   Genes: HMPREF1475_RS08560 or WP_016665500.1

2. Fructose-2, 6-Bisphosphate 2-Phosphatase (FBP26), EC 3.1.3.46
   beta-D-fructofuranose 2,6-bisphosphate(4-) + H2O -> D-Fructose 6-phosphate + phosphate  (cytoplasm)
   Genes: HMPREF1475_RS00725 or HMPREF1475_RS04740 or HMPREF1475_RS04735

3. ADP:D-fructose-6-phosphate 1-phosphotransferase (ADP1P)
   ADP + D-Fructose 6-phosphate <-> AMP + D-Fructose 1,6-bisphosphate + H+  (cytoplasm)
   Genes: HMPREF1475_RS06475 or WP_004368924.1

4. ITP:D-fructose-6-phosphate 1-phosphotransferase (ITPF6PT)
   D-Fructose 6-phosphate + ITP(3-) <-> D-Fructose 1,6-bisphosphate + H+ + IDP(3-)  (cytoplasm)
   Genes: HMPREF1475_RS06645 or HMPREF1475_RS06650

5. Mannose-6-Phosphate Isomerase (MAN6PI), EC 5.3.1.8
   D-Mannose 6-phosphate <-> D-Fructose 6-phosphate  (cytoplasm)
   Genes: HMPREF1475_RS00515 or WP_004369706.1 or HMPREF1475_RS04305

6. UTP:D-Fructose-6-Phosphate 1-Phosphotransferase (r0191)
   D-Fructose 6-phosphate + UTP -> D-Fructose 1,6-bisphosphate + H+ + UDP  (cytoplasm)
   Genes: HMPREF1475_RS06650 or HMPREF1475_RS06645

7. Hexokinase (D-Mannose:ATP) (HEX4), EC 2.7.1.1, 2.7.1.7
   ATP + D-Mannose -> ADP + H+ + D-Mannose 6-phosphate  (cytoplasm)

8. Phosphomannomutase (PMANM), EC 5.4.2.8
   D-Mannose 1-phosphate <-> D-Mannose 6-phosphate  (cytoplasm)
   Genes: HMPREF1475_RS10865

9. mannose-1-phosphate guanylyltransferase (MAN1PT), EC 2.7.7.13
   GTP + H+ + D-Mannose 1-phosphate -> GDP-alpha-D-mannose(2-) + Diphosphate  (cytoplasm)
   Genes: WP_004370121.1 or WP_004368879.1 or WP_004370121.1 or WP_004368879.1

10. GDP-D-Mannose Dehydratase (GMAND), EC 4.2.1.47
   GDP-alpha-D-mannose(2-) -> GDP-4-dehydro-6-deoxy-alpha-D-mannose(2-) + H2O  (cytoplasm)
   Genes: HMPREF1475_RS02625 or WP_004370122.1

11. GDP-L-Fucose Synthase (GFUCS), EC 1.1.1.271
   GDP-4-dehydro-6-deoxy-alpha-D-mannose(2-) + H+ + NADPH -> GDP-L-fucose(2-) + NADP+  (cytoplasm)
   Genes: HMPREF1475_RS02620

12. Mannose-1-Phosphate Guanylyltransferase (GDP) (MAN1PT2), EC 2.7.7.22
   GDP + H+ + D-Mannose 1-phosphate -> GDP-alpha-D-mannose(2-) + phosphate  (cytoplasm)
   Genes: HMPREF1475_RS06340 or HMPREF1475_RS02630 or HMPREF1475_RS06340 or HMPREF1475_RS02630

13. Alpha-galactosidase (EC 3.2.1.22) (MANA4)
   H2O + mannotriose (beta-1,4) <-> D-Galactose + Melibiose  (cytoplasm)
   Genes: HMPREF1475_RS08105 or HMPREF1475_RS06355

14. L-rhamnose isomerase (RMI), EC 5.3.1.14
   L-Rhamnose <-> L-Rhamnulose  (cytoplasm)
   Genes: HMPREF1475_RS04400 or WP_004369682.1 or WP_004369682.1 or HMPREF1475_RS04400

15. rhamnulokinase (RMK), EC 2.7.1.5
   ATP + L-Rhamnulose -> ADP + H+ + L-Rhamnulose 1-phosphate  (cytoplasm)
   Genes: WP_004369681.1 or HMPREF1475_RS04405

16. Rhamnulose-1-phosphate aldolase (RMPA), EC 4.1.2.19
   L-Rhamnulose 1-phosphate <-> Dihydroxyacetone phosphate + (S)-lactaldehyde  (cytoplasm)
   Genes: HMPREF1475_RS04410 or WP_004369680.1

17. D-Fructose 1-Phosphate D-Glyceraldehyde-3-Phosphate-Lyase (FBA2), EC 4.1.2.13
   D-Fructose 1-phosphate <-> Dihydroxyacetone phosphate + D-Glyceraldehyde  (cytoplasm)
   Genes: HMPREF1475_RS04815

18. Triokinase (TRIOK), EC 2.7.1.28
   ATP + D-Glyceraldehyde -> ADP + Glyceraldehyde 3-phosphate + H+  (cytoplasm)
   Genes: HMPREF1475_RS01615

19. salicylaldehyde:NAD+ oxidoreductase (SCALDOR)
   H2O + NAD+ + Salicylaldehyde <-> 2 H+ + NADH + Salicylic acid, o-Hydroxybenzoic acid  (cytoplasm)
   Genes: WP_004368769.1 or HMPREF1475_RS05890

20. xylose isomerase (XYLI2), EC 5.3.1.5
   D-glucose <-> D-Fructose  (cytoplasm)
   Genes: HMPREF1475_RS03755 or WP_004369848.1

21. Hexokinase (D-Fructose:ATP) (HEX7), EC 2.7.1.1, 2.7.1.4
   ATP + D-Fructose -> ADP + D-Fructose 6-phosphate + H+  (cytoplasm)

22. Ketohexokinase (KHK), EC 2.7.1.3
   ATP + D-Fructose -> ADP + D-Fructose 1-phosphate + H+  (cytoplasm)
   Genes: WP_004368227.1

23. UTP:D-Tagatose 6-phosphate 1-phosphotransferase (r0612)
   D-Tagatose 6-phosphate + UTP <-> H+ + D-Tagatose 1,6-biphosphate + UDP  (cytoplasm)
   Genes: HMPREF1475_RS06645 or HMPREF1475_RS06650

Genes: HMPREF1475_RS06475, WP_004368924.1, HMPREF1475_RS08560, WP_016665500.1, HMPREF1475_RS04815, HMPREF1475_RS00725, HMPREF1475_RS04740, HMPREF1475_RS04735, HMPREF1475_RS02620, HMPREF1475_RS02625, WP_004370122.1, HMPREF1475_RS06645, HMPREF1475_RS06650, WP_004368227.1, WP_004370121.1, WP_004368879.1, HMPREF1475_RS06340, HMPREF1475_RS02630, HMPREF1475_RS00515, WP_004369706.1, HMPREF1475_RS04305, HMPREF1475_RS08105, HMPREF1475_RS06355, HMPREF1475_RS10865, HMPREF1475_RS04400, WP_004369682.1, WP_004369681.1, HMPREF1475_RS04405, HMPREF1475_RS04410, WP_004369680.1, WP_004368769.1, HMPREF1475_RS05890, HMPREF1475_RS01615, HMPREF1475_RS03755, WP_004369848.1